Metabolic pathways - Staphylococcus pasteuri (part 4 of 6)
KEGG pathway spas01100
Organism: Staphylococcus pasteuri (Prokaryotes > Bacteria > Bacilli > Staphylococcus)
Derived from the reference map by orthology, which does not show that the pathway is active here.

[Acylglycerol degradation (module M00098, partly present)]
(1) Triacylglycerol <=> 1,2-Diacyl-sn-glycerol. Triacylglycerol + H2O <=> 1,2-Diacyl-sn-glycerol + Fatty acid (R02250, EC 3.1.1.3). Catalysed by triacylglycerol lipase: STP1_1190, STP1_1356, STP1_1433.
(2) 1,2-Diacyl-sn-glycerol <=> 1-Acylglycerol. 1,2-Diacyl-sn-glycerol + H2O <=> 1-Acylglycerol + Fatty acid (R02687, EC 3.1.1.3). Catalysed by triacylglycerol lipase: STP1_1190, STP1_1356, STP1_1433.
(3) 1-Acylglycerol <=> Glycerol. Reaction R01351. No gene is listed for this step.

[Galactose degradation, Leloir pathway, galactose => alpha-D-glucose-1P (module M00632, partly present)]
(1) D-Galactose <=> alpha-D-Galactose (R10619, EC 5.1.3.3). Catalysed by aldose 1-epimerase: STP1_0823.
(2) alpha-D-Galactose <=> alpha-D-Galactose 1-phosphate. Reaction R01092. No gene is listed for this step.
(3) alpha-D-Galactose 1-phosphate + UDP-glucose <=> UDP-alpha-D-galactose + D-Glucose 1-phosphate. Reaction R00955. No gene is listed for this step.
(4) UDP-alpha-D-galactose <=> UDP-glucose. UDP-glucose <=> UDP-alpha-D-galactose (R00291, EC 5.1.3.2). Catalysed by UDP-glucose 4-epimerase: STP1_1544.

[Guanine ribonucleotide degradation, GMP => Urate (module M00959, partly present)]
(1) GMP <=> Guanosine. GMP + H2O <=> Guanosine + Orthophosphate (R01227, EC 3.1.3.5). Catalysed by 2',3'-cyclic-nucleotide 2'-phosphodiesterase / 3'-nucleotidase / 5'-nucleotidase: STP1_1641.
(2) Guanosine <=> Guanine. Guanosine + Orthophosphate <=> Guanine + alpha-D-Ribose 1-phosphate (R02147, EC 2.4.2.1). Catalysed by purine-nucleoside phosphorylase: STP1_0573; purine-nucleoside/S-methyl-5'-thioadenosine phosphorylase / adenosine deaminase: STP1_2218.
(3) Guanine <=> Xanthine. Reaction R01676. No gene is listed for this step.
(4) Xanthine <=> Urate. Reaction R02103 or R02107. No gene is listed for this step.

[Further reactions]
- 3-Oxohexanoyl-CoA <=> Butanoyl-CoA + Acetyl-CoA. Acetyl-CoA + Butanoyl-CoA <=> CoA + 3-Oxohexanoyl-CoA (R01177, EC 2.3.1.9). Catalysed by acetyl-CoA C-acetyltransferase: STP1_1451.
- trans,trans-Farnesyl diphosphate <=> Presqualene diphosphate. 2 trans,trans-Farnesyl diphosphate <=> Diphosphate + Presqualene diphosphate (R00702, EC 2.5.1.96). Catalysed by 4,4'-diapophytoene synthase: STP1_1064.
- Catechol <=> 2-Hydroxymuconate semialdehyde. Catechol + Oxygen <=> 2-Hydroxymuconate semialdehyde (R00816, EC 1.13.11.2). Catalysed by catechol 2,3-dioxygenase: STP1_1010, STP1_2225.
- 2-Hydroxymuconate <=> gamma-Oxalocrotonate (R03966, EC 5.3.2.6). Catalysed by 4-oxalocrotonate tautomerase: STP1_2392.
- 4-Methylcatechol <=> 2-Hydroxy-5-methyl-cis,cis-muconic semialdehyde. 4-Methylcatechol + Oxygen <=> 2-Hydroxy-5-methyl-cis,cis-muconic semialdehyde (R05295, EC 1.13.11.2). Catalysed by catechol 2,3-dioxygenase: STP1_1010, STP1_2225.
- 2-Hydroxy-5-methyl-cis,cis-muconate <=> 2-Oxo-5-methyl-cis-muconate (R05389, EC 5.3.2.6). Catalysed by 4-oxalocrotonate tautomerase: STP1_2392.
- 2-Oxoglutarate <=> L-Glutamate. L-Glutamate + NADP+ + H2O <=> 2-Oxoglutarate + Ammonia + NADPH + H+ (R00248, EC 1.4.1.13). Catalysed by glutamate synthase (NADPH) small chain: STP1_1553.
- D-Erythrose 4-phosphate + Glycerone phosphate <=> Sedoheptulose 1,7-bisphosphate. Sedoheptulose 1,7-bisphosphate <=> Glycerone phosphate + D-Erythrose 4-phosphate (R01829, EC 4.1.2.13). Catalysed by fructose-bisphosphate aldolase, class I: STP1_1109; fructose-bisphosphate aldolase, class II: STP1_0559.
- 5'-Methylthioadenosine <=> 5-Methylthio-D-ribose. 5'-Methylthioadenosine + H2O <=> Adenine + 5-Methylthio-D-ribose (R01401, EC 3.2.2.9). Catalysed by adenosylhomocysteine nucleosidase: STP1_0175.
- 5'-Methylthioadenosine <=> S-Methyl-5-thio-D-ribose 1-phosphate. 5'-Methylthioadenosine + Orthophosphate <=> Adenine + S-Methyl-5-thio-D-ribose 1-phosphate (R01402, EC 2.4.2.28). Catalysed by purine-nucleoside/S-methyl-5'-thioadenosine phosphorylase / adenosine deaminase: STP1_2218.
- Sirohydrochlorin <=> Cobalt-sirohydrochlorin. Sirohydrochlorin + Cobalt ion <=> Cobalt-sirohydrochlorin + 2 H+ (R05807, EC 4.99.1.3). Catalysed by sirohydrochlorin cobaltochelatase: STP1_0905.
- 3-(Imidazol-4-yl)-2-oxopropyl phosphate <=> L-Histidinol phosphate. L-Histidinol phosphate + 2-Oxoglutarate <=> 3-(Imidazol-4-yl)-2-oxopropyl phosphate + L-Glutamate (R03243, EC 2.6.1.9). Catalysed by histidinol-phosphate aminotransferase: STP1_1810.
- Hydroxypyruvate <=> D-Glycerate. D-Glycerate + NAD+ <=> Hydroxypyruvate + NADH + H+ (R01388, EC 1.1.1.26). Catalysed by glyoxylate reductase: STP1_2006.
- D-Glycerate <=> 2-Phospho-D-glycerate. D-Glycerate + ATP <=> 2-Phospho-D-glycerate + ADP (R08572, EC 2.7.1.165). Catalysed by glycerate 2-kinase: STP1_0924, STP1_1829.
- 2-Phosphoglycolate <=> Glycolate. 2-Phosphoglycolate + H2O <=> Glycolate + Orthophosphate (R01334, EC 3.1.3.18). Catalysed by phosphoglycolate phosphatase: STP1_1644.
- Uridine <=> alpha-D-Ribose 1-phosphate. Uridine + Orthophosphate <=> Uracil + alpha-D-Ribose 1-phosphate (R01876, EC 2.4.2.2). Catalysed by pyrimidine-nucleoside phosphorylase: STP1_0571.
- 2-Methoxy-6-all-trans-polyprenyl-1,4-benzoquinol <=> 5-Methoxy-2-methyl-3-(all-trans-polyprenyl)benzene-1,4-diol. S-Adenosyl-L-methionine + 2-Methoxy-6-all-trans-polyprenyl-1,4-benzoquinol <=> S-Adenosyl-L-homocysteine + 5-Methoxy-2-methyl-3-(all-trans-polyprenyl)benzene-1,4-diol (R09737, EC 2.1.1.201). Catalysed by demethylmenaquinone methyltransferase / 2-methoxy-6-polyprenyl-1,4-benzoquinol methylase: ubiE.
- (3S)-3-Hydroxyadipyl-CoA <=> 3-Oxoadipyl-CoA. (3S)-3-Hydroxyadipyl-CoA + NAD+ <=> 3-Oxoadipyl-CoA + NADH + H+ (R06941, EC 1.1.1.157). Catalysed by 3-hydroxybutyryl-CoA dehydrogenase: STP1_1283.
- Nicotinate D-ribonucleotide <=> Deamino-NAD+. ATP + Nicotinate D-ribonucleotide <=> Diphosphate + Deamino-NAD+ (R03005, EC 2.7.7.18). Catalysed by nicotinate-nucleotide adenylyltransferase: STP1_0170.
- Deamino-NAD+ <=> NAD+. ATP + Deamino-NAD+ + Ammonia <=> AMP + Diphosphate + NAD+ (R00189, EC 6.3.1.5). Catalysed by NAD+ synthase: STP1_0430.
- L-Leucine <=> 4-Methyl-2-oxopentanoate. L-Leucine + 2-Oxoglutarate <=> 4-Methyl-2-oxopentanoate + L-Glutamate (R01090, EC 2.6.1.42). Catalysed by branched-chain amino acid aminotransferase: STP1_1643.
- 4-Methyl-2-oxopentanoate + Thiamin diphosphate <=> 3-Methyl-1-hydroxybutyl-ThPP + CO2 (R07601, EC 1.2.4.4). Catalysed by 2-oxoisovalerate dehydrogenase E1 component subunit alpha: STP1_0093; 2-oxoisovalerate dehydrogenase E1 component subunit beta: STP1_0092.
- 3-Methyl-1-hydroxybutyl-ThPP + Enzyme N6-(lipoyl)lysine <=> [Dihydrolipoyllysine-residue (2-methylpropanoyl)transferase] S-(3-methylbutanoyl)dihydrolipoyllysine + Thiamin diphosphate (R07602, EC 1.2.4.4). Catalysed by 2-oxoisovalerate dehydrogenase E1 component subunit alpha: STP1_0093; 2-oxoisovalerate dehydrogenase E1 component subunit beta: STP1_0092.
- [Dihydrolipoyllysine-residue (2-methylpropanoyl)transferase] S-(3-methylbutanoyl)dihydrolipoyllysine <=> 3-Methylbutanoyl-CoA + Enzyme N6-(dihydrolipoyl)lysine. 3-Methylbutanoyl-CoA + Enzyme N6-(dihydrolipoyl)lysine <=> CoA + [Dihydrolipoyllysine-residue (2-methylpropanoyl)transferase] S-(3-methylbutanoyl)dihydrolipoyllysine (R04097, EC 2.3.1.168). Catalysed by 2-oxoisovalerate dehydrogenase E2 component (dihydrolipoyl transacylase): STP1_0091.
- D-Fructose 6-phosphate <=> D-Mannose 6-phosphate. D-Mannose 6-phosphate <=> D-Fructose 6-phosphate (R00772, EC 5.3.1.8). Catalysed by mannose-6-phosphate isomerase: STP1_0578, STP1_1288.
- 4-(Cytidine 5'-diphospho)-2-C-methyl-D-erythritol <=> 2-Phospho-4-(cytidine 5'-diphospho)-2-C-methyl-D-erythritol. 4-(Cytidine 5'-diphospho)-2-C-methyl-D-erythritol + ATP <=> 2-Phospho-4-(cytidine 5'-diphospho)-2-C-methyl-D-erythritol + ADP (R05634, EC 2.7.1.148). Catalysed by 4-diphosphocytidyl-2-C-methyl-D-erythritol kinase: STP1_1576.
- Anthraniloyl-CoA <=> 2-Methylquinolin-4-ol. Anthraniloyl-CoA + 2 Malonyl-CoA <=> 2-Methylquinolin-4-ol + 3 CO2 + 3 CoA (R12049, EC 2.3.1.-). Catalysed by acyl carrier protein: STP1_2263.
- Indoleglycerol phosphate <=> Indole. Indoleglycerol phosphate <=> Indole + D-Glyceraldehyde 3-phosphate (R02340, EC 4.2.1.20). Catalysed by tryptophan synthase alpha chain: STP1_2403; tryptophan synthase beta chain: STP1_2402.
- Acetate <=> Acetyl-CoA. ATP + Acetate + CoA <=> AMP + Diphosphate + Acetyl-CoA (R00235, EC 6.2.1.1). Catalysed by acetyl-CoA synthetase: STP1_0296, STP1_1117.
- 5,10-Methylenetetrahydrofolate <=> 5-Methyltetrahydrofolate. 5-Methyltetrahydrofolate + NAD+ <=> 5,10-Methylenetetrahydrofolate + NADH + H+ (R07168, EC 1.5.1.54). Catalysed by methionine synthase / methylenetetrahydrofolate reductase (NADH): STP1_1469.
- Thiamin monophosphate <=> Thiamine. Thiamin monophosphate + H2O <=> Thiamine + Orthophosphate (R02135, EC 3.1.3.1, 3.1.3.100). Catalysed by alkaline phosphatase: STP1_1148; ribosome biogenesis GTPase / thiamine phosphate phosphatase: STP1_2252.
- Thiamine <=> Thiamin diphosphate. ATP + Thiamine <=> AMP + Thiamin diphosphate (R00619, EC 2.7.6.2). Catalysed by thiamine pyrophosphokinase: STP1_2254.
- 2-trans,6-trans-Farnesal <=> Farnesoic acid. 2-trans,6-trans-Farnesal + NAD+ + H2O <=> Farnesoic acid + NADH + H+ (R08146, EC 1.2.1.3). Catalysed by aldehyde dehydrogenase (NAD+): STP1_0556, STP1_1015.
- Dethiobiotin <=> Biotin. Dethiobiotin + Sulfur donor + 2 S-Adenosyl-L-methionine + 2 e- + 2 H+ <=> Biotin + 2 L-Methionine + 2 5'-Deoxyadenosine (R01078, EC 2.8.1.6). Catalysed by biotin synthase: STP1_2024.
- L-Threonine <=> 2-Oxobutanoate. L-Threonine <=> 2-Oxobutanoate + Ammonia (R00996, EC 4.3.1.19). Catalysed by threonine dehydratase: STP1_0504.
- 7,8-Dihydroneopterin 3'-triphosphate <=> 6-Pyruvoyltetrahydropterin. 7,8-Dihydroneopterin 3'-triphosphate <=> 6-Pyruvoyltetrahydropterin + Triphosphate (R04286, EC 4.2.3.12). Catalysed by 6-pyruvoyltetrahydropterin/6-carboxytetrahydropterin synthase: queD.
- Ammonia <=> L-Glutamine. ATP + L-Glutamate + Ammonia <=> ADP + Orthophosphate + L-Glutamine (R00253, EC 6.3.1.2). Catalysed by glutamine synthetase: STP1_2340.
- (2R)-3-Sulfolactate <=> 3-Sulfopyruvate. (2R)-3-Sulfolactate + NAD+ <=> 3-Sulfopyruvate + NADH + H+ (R07136, EC 1.1.1.37). Catalysed by malate dehydrogenase: STP1_1779.
- L-Arginine <=> L-Ornithine + Urea. L-Arginine + H2O <=> L-Ornithine + Urea (R00551, EC 3.5.3.1). Catalysed by arginase: STP1_0593.
- O-Phospho-L-homoserine <=> L-Threonine. O-Phospho-L-homoserine + H2O <=> L-Threonine + Orthophosphate (R01466, EC 4.2.3.1). Catalysed by threonine synthase: STP1_2358.
- Acetoacetate <=> (R)-3-Hydroxybutanoate. (R)-3-Hydroxybutanoate + NAD+ <=> Acetoacetate + NADH + H+ (R01361, EC 1.1.1.30). Catalysed by 3-hydroxybutyrate dehydrogenase: STP1_0879.
- L-Serine <=> Pyruvate. L-Serine <=> Pyruvate + Ammonia (R00220, EC 4.3.1.17, 4.3.1.19). Catalysed by L-serine dehydratase: STP1_1022, STP1_1023; threonine dehydratase: STP1_0504.
- 3-Aminopropanal <=> beta-Alanine. 3-Aminopropanal + NAD+ + H2O <=> beta-Alanine + NADH + H+ (R00904, EC 1.2.1.3). Catalysed by aldehyde dehydrogenase (NAD+): STP1_0556, STP1_1015.
- Decaprenol phosphate + UDP-N-acetyl-D-glucosamine <=> GlcNAc-pyrophosphoryldecaprenol. UDP-N-acetyl-D-glucosamine + Decaprenol phosphate <=> UMP + GlcNAc-pyrophosphoryldecaprenol (R12075, EC 2.7.8.35). Catalysed by UDP-GlcNAc:undecaprenyl-phosphate/decaprenyl-phosphate GlcNAc-1-phosphate transferase: STP1_1834.
- 1D-myo-Inositol 3-phosphate <=> myo-Inositol. 1D-myo-Inositol 3-phosphate + H2O <=> myo-Inositol + Orthophosphate (R01187, EC 3.1.3.25). Catalysed by myo-inositol-1(or 4)-monophosphatase: STP1_0792, STP1_2165.
- N4-Acetylaminobutanal <=> 4-Acetamidobutanoate. N4-Acetylaminobutanal + NAD+ + H2O <=> 4-Acetamidobutanoate + NADH + H+ (R05050, EC 1.2.1.3). Catalysed by aldehyde dehydrogenase (NAD+): STP1_0556, STP1_1015.
- 1-Acyl-sn-glycerol 3-phosphate <=> Phosphatidate. Phosphatidate + CoA <=> 1-Acyl-sn-glycerol 3-phosphate + Acyl-CoA (R02241, EC 2.3.1.51). Catalysed by 1-acyl-sn-glycerol-3-phosphate acyltransferase: STP1_0288.
- [Lipoyl-carrier protein E2]-N6-octanoyl-L-lysine <=> Enzyme N6-(dihydrolipoyl)lysine. [Lipoyl-carrier protein E2]-N6-octanoyl-L-lysine + [Fe-S] cluster scaffold protein carrying a [4Fe-4S]2+ cluster + 2 S-Adenosyl-L-methionine + 2 Reduced [2Fe-2S] ferredoxin + 8 H+ <=> Enzyme N6-(dihydrolipoyl)lysine + [Fe-S] cluster scaffold protein + 2 Hydrogen sulfide + 4 Fe2+ + 2 L-Methionine + 2 5'-Deoxyadenosine + 2 Oxidized [2Fe-2S] ferredoxin (R12423, EC 2.8.1.8). Catalysed by lipoyl synthase: STP1_2001.
- 2,5-Dioxopentanoate <=> 2-Oxoglutarate. 2,5-Dioxopentanoate + NADP+ + H2O <=> 2-Oxoglutarate + NADPH + H+ (R00264, EC 1.2.1.3). Catalysed by aldehyde dehydrogenase (NAD+): STP1_0556, STP1_1015.
- 3-Phospho-D-glycerate <=> 3-Phosphonooxypyruvate. 3-Phospho-D-glycerate + NAD+ <=> 3-Phosphonooxypyruvate + NADH + H+ (R01513, EC 1.1.1.95). Catalysed by D-3-phosphoglycerate dehydrogenase / 2-oxoglutarate reductase: STP1_0282.
- 4-Aminobutanoate <=> Succinate semialdehyde. 4-Aminobutanoate + 2-Oxoglutarate <=> Succinate semialdehyde + L-Glutamate (R01648, EC 2.6.1.19). Catalysed by 4-aminobutyrate aminotransferase: STP1_1102.
- Phosphatidate <=> CDP-diacylglycerol. CTP + Phosphatidate <=> Diphosphate + CDP-diacylglycerol (R01799, EC 2.7.7.41). Catalysed by phosphatidate cytidylyltransferase: STP1_2291.
- L-Arogenate <=> L-Phenylalanine. L-Arogenate <=> L-Phenylalanine + H2O + CO2 (R00691, EC 4.2.1.51). Catalysed by prephenate dehydratase: STP1_0433.
- L-Glutamate 5-semialdehyde <=> L-Glutamate. L-Glutamate 5-semialdehyde + NADP+ + H2O <=> L-Glutamate + NADPH + H+ (R13148, EC 1.2.1.88). Catalysed by 1-pyrroline-5-carboxylate dehydrogenase: STP1_1055.
- Nitrate <=> Nitrite. Nitrate + Hydroquinone <=> Nitrite + Quinone + H2O (R09497, EC 1.7.5.1). Catalysed by nitrate reductase / nitrite oxidoreductase, alpha subunit: STP1_0901; nitrate reductase / nitrite oxidoreductase, beta subunit: STP1_0900; nitrate reductase gamma subunit: STP1_0898.
- D-Glucose 1-phosphate <=> D-Glucose 6-phosphate (R08639, EC 5.4.2.2). Catalysed by phosphoglucomutase: STP1_0981.
- UDP-N-acetyl-alpha-D-glucosamine <=> UDP-N-acetyl-D-mannosamine (R00420, EC 5.1.3.14). Catalysed by UDP-N-acetylglucosamine 2-epimerase (non-hydrolysing): STP1_0545.
- D-Ribose 5-phosphate <=> 5-Phospho-alpha-D-ribose 1-diphosphate. ATP + D-Ribose 5-phosphate <=> AMP + 5-Phospho-alpha-D-ribose 1-diphosphate (R01049, EC 2.7.6.1). Catalysed by ribose-phosphate pyrophosphokinase: STP1_1581.
- D-Ribose 5-phosphate + D-Glyceraldehyde 3-phosphate + L-Glutamine <=> Pyridoxal phosphate. D-Ribose 5-phosphate + D-Glyceraldehyde 3-phosphate + L-Glutamine <=> Pyridoxal phosphate + L-Glutamate + 3 H2O + Orthophosphate (R10089, EC 4.3.3.6). Catalysed by pyridoxal 5'-phosphate synthase pdxS subunit: STP1_1600; pyridoxal 5'-phosphate synthase pdxT subunit: STP1_1601.
- 2-Oxoadipate <=> Glutaryl-CoA. 2-Oxoadipate + CoA + NAD+ <=> Glutaryl-CoA + CO2 + NADH + H+ (R01933, EC 1.2.1.-). Catalysed by dihydrolipoyl dehydrogenase: STP1_0094, STP1_0978, STP1_2154; 2-oxoglutarate dehydrogenase E2 component (dihydrolipoamide succinyltransferase): STP1_0008.
- Presqualene diphosphate <=> 4,4'-Diapophytoene. Presqualene diphosphate <=> 4,4'-Diapophytoene + Diphosphate (R09793, EC 2.5.1.96). Catalysed by 4,4'-diapophytoene synthase: STP1_1064.
- 4,4'-Diapophytoene <=> 4,4'-Diaponeurosporene. 4,4'-Diapophytoene + 3 FAD <=> 4,4'-Diaponeurosporene + 3 FADH2 (R07653, EC 1.3.8.2). Catalysed by 4,4'-diapophytoene desaturase: STP1_1063.
- Malonyl-[acyl-carrier protein] + Hexadecanoyl-[acp] <=> 3-Oxostearoyl-[acp]. Hexadecanoyl-[acp] + Malonyl-[acyl-carrier protein] <=> 3-Oxostearoyl-[acp] + Acyl-carrier protein + CO2 (R07762, EC 2.3.1.179). Catalysed by 3-oxoacyl-[acyl-carrier-protein] synthase II: STP1_2059.
- 3-Oxostearoyl-[acp] <=> (3R)-3-Hydroxyoctadecanoyl-[acyl-carrier protein]. 3-Oxostearoyl-[acp] + NADPH + H+ <=> (3R)-3-Hydroxyoctadecanoyl-[acyl-carrier protein] + NADP+ (R07763, EC 1.1.1.100). Catalysed by 3-oxoacyl-[acyl-carrier protein] reductase: STP1_2262, STP1_2310.
- (3R)-3-Hydroxyoctadecanoyl-[acyl-carrier protein] <=> (2E)-Octadecenoyl-[acp]. (3R)-3-Hydroxyoctadecanoyl-[acyl-carrier protein] <=> (2E)-Octadecenoyl-[acp] + H2O (R07764, EC 2.3.1.-, 4.2.1.-). Catalysed by 3-hydroxyacyl-[acyl-carrier-protein] dehydratase: fabZ.
- (2E)-Octadecenoyl-[acp] <=> Octadecanoyl-[acyl-carrier protein]. (2E)-Octadecenoyl-[acp] + NADH + H+ <=> Octadecanoyl-[acyl-carrier protein] + NAD+ (R07765, EC 1.3.1.9). Catalysed by enoyl-[acyl-carrier protein] reductase I: STP1_2080.
- Octanoic acid <=> [Lipoyl-carrier protein E2]-N6-octanoyl-L-lysine. ATP + Octanoic acid + Lipoyl-carrier protein E2 <=> [Lipoyl-carrier protein E2]-N6-octanoyl-L-lysine + AMP + Diphosphate (R12429, EC 6.3.1.20). Catalysed by lipoate---protein ligase: STP1_2096.
- CoA <=> Acyl-carrier protein. CoA + Apo-[acyl-carrier protein] <=> Adenosine 3',5'-bisphosphate + Acyl-carrier protein (R01625, EC 2.7.8.7). Catalysed by holo-[acyl-carrier protein] synthase: STP1_0513.
- Acetoacetyl-CoA <=> (S)-3-Hydroxybutanoyl-CoA. (S)-3-Hydroxybutanoyl-CoA + NADP+ <=> Acetoacetyl-CoA + NADPH + H+ (R01976, EC 1.1.1.157). Catalysed by 3-hydroxybutyryl-CoA dehydrogenase: STP1_1283.
- 3-Oxopropanoate <=> beta-Alanine. beta-Alanine + 2-Oxoglutarate <=> 3-Oxopropanoate + L-Glutamate (R00908, EC 2.6.1.19). Catalysed by 4-aminobutyrate aminotransferase: STP1_1102.
- Propanoyl-CoA <=> Propanoyl phosphate. Propanoyl-CoA + Orthophosphate <=> Propanoyl phosphate + CoA (R00921, EC 2.3.1.8). Catalysed by phosphate acetyltransferase: STP1_1674.
- Propanoyl-CoA <=> Enzyme N6-(S-propyldihydrolipoyl)lysine. Propanoyl-CoA + Enzyme N6-(dihydrolipoyl)lysine <=> CoA + Enzyme N6-(S-propyldihydrolipoyl)lysine (R10998, EC 2.3.1.168). Catalysed by 2-oxoisovalerate dehydrogenase E2 component (dihydrolipoyl transacylase): STP1_0091.
- L-Glutamate <=> L-Glutamine. L-Glutamine + H2O <=> L-Glutamate + Ammonia (R00256, EC 3.5.1.2, 6.3.5.5). Catalysed by carbamoyl-phosphate synthase large subunit: STP1_2235; carbamoyl-phosphate synthase small subunit: STP1_2234; phosphoribosylformylglycinamidine synthase subunit PurQ / glutaminase: STP1_2127.
- 2-Oxoglutaramate <=> 2-Oxoglutarate. 2-Oxoglutaramate + H2O <=> 2-Oxoglutarate + Ammonia (R00269, EC 3.5.1.3). Catalysed by omega-amidase: STP1_0478.
- L-Glutamate <=> D-Glutamate (R00260, EC 5.1.1.3). Catalysed by glutamate racemase: STP1_2200.
- 2-Oxoglutarate <=> L-Glutamate. 2 L-Glutamate + NADP+ <=> L-Glutamine + 2-Oxoglutarate + NADPH + H+ (R00114, EC 1.4.1.13). Catalysed by glutamate synthase (NADPH) small chain: STP1_1553.
- L-Glutamate <=> (S)-1-Pyrroline-5-carboxylate. (S)-1-Pyrroline-5-carboxylate + NAD+ + 2 H2O <=> L-Glutamate + NADH + H+ (R00707, EC 1.2.1.88). Catalysed by 1-pyrroline-5-carboxylate dehydrogenase: STP1_1055.
- 2-Oxoglutarate <=> L-Glutamate. L-Glutamate + NAD+ + H2O <=> 2-Oxoglutarate + Ammonia + NADH + H+ (R00243, EC 1.4.1.2). Catalysed by glutamate dehydrogenase: STP1_2037.
- L-erythro-4-Hydroxyglutamate <=> L-1-Pyrroline-3-hydroxy-5-carboxylate. L-1-Pyrroline-3-hydroxy-5-carboxylate + NAD+ + 2 H2O <=> L-erythro-4-Hydroxyglutamate + NADH + H+ (R04444, EC 1.2.1.88). Catalysed by 1-pyrroline-5-carboxylate dehydrogenase: STP1_1055.
- L-erythro-4-Hydroxyglutamate <=> L-1-Pyrroline-3-hydroxy-5-carboxylate. L-1-Pyrroline-3-hydroxy-5-carboxylate + NADP+ + 2 H2O <=> L-erythro-4-Hydroxyglutamate + NADPH + H+ (R04445, EC 1.2.1.88). Catalysed by 1-pyrroline-5-carboxylate dehydrogenase: STP1_1055.
- L-erythro-4-Hydroxyglutamate <=> L-4-Hydroxyglutamate semialdehyde. L-erythro-4-Hydroxyglutamate + NADH + H+ <=> L-4-Hydroxyglutamate semialdehyde + NAD+ + H2O (R05051, EC 1.2.1.88). Catalysed by 1-pyrroline-5-carboxylate dehydrogenase: STP1_1055.
- (4R)-4-Hydroxy-2-oxoglutarate <=> L-erythro-4-Hydroxyglutamate. D-Aspartate + (4R)-4-Hydroxy-2-oxoglutarate <=> Oxaloacetate + L-erythro-4-Hydroxyglutamate (R05053, EC 2.6.1.21). Catalysed by D-alanine transaminase: STP1_0313.
- Glycolaldehyde <=> Glycolate. Glycolaldehyde + NAD+ + H2O <=> Glycolate + NADH + H+ (R01333, EC 1.2.1.21). Catalysed by lactaldehyde dehydrogenase / glycolaldehyde dehydrogenase: STP1_1006.
- Pyridoxine <=> Pyridoxine phosphate. ATP + Pyridoxine <=> ADP + Pyridoxine phosphate (R01909, EC 2.7.1.35). Catalysed by pyridoxine kinase: STP1_1665.
- Glycine <=> L-2-Amino-3-oxobutanoic acid. Acetyl-CoA + Glycine <=> CoA + L-2-Amino-3-oxobutanoic acid (R00371, EC 2.3.1.29). Catalysed by glycine C-acetyltransferase: STP1_1632.
- Glycine <=> L-Threonine. L-Threonine <=> Glycine + Acetaldehyde (R00751, EC 4.1.2.48). Catalysed by threonine aldolase: STP1_2344.
- Ammonia <=> Carbamoyl phosphate. ATP + Ammonia + HCO3- <=> ADP + Carbamoyl phosphate + H2O (R00150, EC 2.7.2.2). Catalysed by carbamate kinase: STP1_1281.
- Acetate <=> Acetyl adenylate. ATP + Acetate <=> Diphosphate + Acetyl adenylate (R00316, EC 6.2.1.1). Catalysed by acetyl-CoA synthetase: STP1_0296, STP1_1117.
- Acetyl adenylate <=> Acetyl-CoA. Acetyl adenylate + CoA <=> AMP + Acetyl-CoA (R00236, EC 6.2.1.1). Catalysed by acetyl-CoA synthetase: STP1_0296, STP1_1117.
- Acetaldehyde <=> Acetate. Acetaldehyde + NAD+ + H2O <=> Acetate + NADH + H+ (R00710, EC 1.2.1.3). Catalysed by aldehyde dehydrogenase (NAD+): STP1_0556, STP1_1015.
- (S)-Lactate <=> (R)-Lactate (R01450, EC 5.1.2.1). Catalysed by lactate racemase: STP1_1688.
- (R)-Lactate <=> Methylglyoxal. (R)-Lactate <=> Methylglyoxal + H2O (R09796, EC 4.2.1.130). Catalysed by D-lactate dehydratase / protein deglycase: hchA (STP1_1532).
- Methylglyoxal <=> Pyruvate. Methylglyoxal + NAD+ + H2O <=> Pyruvate + NADH + H+ (R00203, EC 1.2.1.22). Catalysed by lactaldehyde dehydrogenase / glycolaldehyde dehydrogenase: STP1_1006.
- Pyruvate <=> Acetyl phosphate. Pyruvate + Orthophosphate + Oxygen <=> Acetyl phosphate + Hydrogen peroxide + CO2 (R00207, EC 1.2.3.3). Catalysed by pyruvate oxidase: STP1_1039.
- Acetyl phosphate <=> Acetate. Acetyl phosphate + H2O <=> Acetate + Orthophosphate (R00317, EC 3.6.1.7). Catalysed by acylphosphatase: STP1_2432.
- Pyruvate <=> Acetyl-CoA. Acetyl-CoA + Formate <=> CoA + Pyruvate (R00212, EC 2.3.1.54). Catalysed by formate C-acetyltransferase: STP1_1246.
- Pyruvate <=> (S)-Lactate. (S)-Lactate + NAD+ <=> Pyruvate + NADH + H+ (R00703, EC 1.1.1.27). Catalysed by L-lactate dehydrogenase: STP1_1098.
- Pyruvate <=> (R)-Lactate. (R)-Lactate + NAD+ <=> Pyruvate + NADH + H+ (R00704, EC 1.1.1.28). Catalysed by D-lactate dehydrogenase: STP1_1017, STP1_1061.
- Pyruvate <=> L-Cysteine. L-Cysteine + H2O <=> Hydrogen sulfide + Pyruvate + Ammonia (R00782, EC 4.4.1.1, 4.4.1.13). Catalysed by cysteine-S-conjugate beta-lyase: STP1_1470; cystathionine gamma-lyase / homocysteine desulfhydrase: STP1_1535.
- L-Cystine <=> Thiocysteine. L-Cystine + H2O <=> Pyruvate + Ammonia + Thiocysteine (R02408, EC 4.4.1.1, 4.4.1.13). Catalysed by cysteine-S-conjugate beta-lyase: STP1_1470; cystathionine gamma-lyase / homocysteine desulfhydrase: STP1_1535.
- Pyruvate <=> D-Alanine. D-Alanine + 2-Oxoglutarate <=> Pyruvate + D-Glutamate (R01148, EC 2.6.1.21). Catalysed by D-alanine transaminase: STP1_0313.
- D-Alanine <=> D-Alanyl-D-alanine. ATP + 2 D-Alanine <=> ADP + Orthophosphate + D-Alanyl-D-alanine (R01150, EC 6.3.2.4). Catalysed by D-alanine-D-alanine ligase: STP1_0519.
- D-Alanine <=> O-D-Alanyl-poly(ribitol phosphate). ATP + D-Alanine + Poly(ribitol phosphate) <=> AMP + Diphosphate + O-D-Alanyl-poly(ribitol phosphate) (R02718, EC 6.1.1.13). Catalysed by D-alanine--poly(phosphoribitol) ligase subunit 1: STP1_2008; D-alanine--poly(phosphoribitol) ligase subunit 2: STP1_2010.
- Pyruvate <=> D-Alanine. D-Amino acid + Pyruvate <=> 2-Oxo acid + D-Alanine (R01344, EC 2.6.1.21). Catalysed by D-alanine transaminase: STP1_0313.
- L-Cysteine + [Enzyme]-cysteine <=> [Enzyme]-S-sulfanylcysteine. [Enzyme]-cysteine + L-Cysteine <=> [Enzyme]-S-sulfanylcysteine + L-Alanine (R07460, EC 2.8.1.7). Catalysed by cysteine desulfurase: STP1_0194, STP1_0275.
- Phosphoenolpyruvate <=> Pyruvate. Nucleoside triphosphate + Pyruvate <=> NDP + Phosphoenolpyruvate (R02320, EC 2.7.1.40). Catalysed by pyruvate kinase: STP1_0257.
- Glyoxylate <=> Glycolate. Glycolate + NAD+ <=> Glyoxylate + NADH + H+ (R00717, EC 1.1.1.26). Catalysed by glyoxylate reductase: STP1_2006.
- 2-Oxoglutarate <=> Succinyl-CoA. 2-Oxoglutarate + CoA + NAD+ <=> Succinyl-CoA + CO2 + NADH + H+ (R08549, EC 1.2.1.105). Catalysed by 2-oxoglutarate dehydrogenase E1 component: STP1_0009; dihydrolipoyl dehydrogenase: STP1_0094, STP1_0978, STP1_2154; 2-oxoglutarate dehydrogenase E2 component (dihydrolipoamide succinyltransferase): STP1_0008.
- D-Glutamate <=> D-Glutamine. D-Glutamine + H2O <=> D-Glutamate + Ammonia (R01579, EC 3.5.1.2). Catalysed by phosphoribosylformylglycinamidine synthase subunit PurQ / glutaminase: STP1_2127.
- 2-Hydroxy-6-oxoocta-2,4,7-trienoate <=> 3-Vinylcatechol. 3-Vinylcatechol + Oxygen <=> 2-Hydroxy-6-oxoocta-2,4,7-trienoate (R05404, EC 1.13.11.2). Catalysed by catechol 2,3-dioxygenase: STP1_1010, STP1_2225.
- (S)-Methylmalonate semialdehyde <=> Methylmalonate. (S)-Methylmalonate semialdehyde + NAD+ + H2O <=> Methylmalonate + NADH + H+ (R03869, EC 1.2.1.3). Catalysed by aldehyde dehydrogenase (NAD+): STP1_0556, STP1_1015.
- 2-Methylpropanoyl-CoA <=> [Dihydrolipoyllysine-residue (2-methylpropanoyl)transferase] S-(2-methylpropanoyl)dihydrolipoyllysine. 2-Methylpropanoyl-CoA + Enzyme N6-(dihydrolipoyl)lysine <=> CoA + [Dihydrolipoyllysine-residue (2-methylpropanoyl)transferase] S-(2-methylpropanoyl)dihydrolipoyllysine (R02662, EC 2.3.1.168). Catalysed by 2-oxoisovalerate dehydrogenase E2 component (dihydrolipoyl transacylase): STP1_0091.
- D-Phenylalanine <=> Phenylpyruvate. D-Phenylalanine + 2-Oxoglutarate <=> Phenylpyruvate + D-Glutamate (R01582, EC 2.6.1.21). Catalysed by D-alanine transaminase: STP1_0313.
- Itaconate <=> Itaconyl-CoA. ATP + Itaconate + CoA <=> ADP + Orthophosphate + Itaconyl-CoA (R02404, EC 6.2.1.5). Catalysed by succinyl-CoA synthetase alpha subunit: STP1_2278; succinyl-CoA synthetase beta subunit: STP1_2277.
- D-Ribulose 5-phosphate <=> D-Ribitol 5-phosphate. D-Ribitol 5-phosphate + NADP+ <=> D-Ribulose 5-phosphate + NADPH + H+ (R01525, EC 1.1.1.405). Catalysed by ribitol-5-phosphate 2-dehydrogenase (NADP+): STP1_1638.
- D-Ribulose 5-phosphate <=> D-Ribulose. ATP + D-Ribulose <=> ADP + D-Ribulose 5-phosphate (R01526, EC 2.7.1.16). Catalysed by L-ribulokinase: STP1_0827, STP1_1639.
- GTP <=> Guanosine 3'-diphosphate 5'-triphosphate. ATP + GTP <=> AMP + Guanosine 3'-diphosphate 5'-triphosphate (R00429, EC 2.7.6.5). Catalysed by GTP diphosphokinase / guanosine-3',5'-bis(diphosphate) 3'-diphosphatase: STP1_0204; GTP pyrophosphokinase: STP1_0991, STP1_2075.
- Guanosine 3'-diphosphate 5'-triphosphate <=> Guanosine 3',5'-bis(diphosphate). Guanosine 3'-diphosphate 5'-triphosphate + H2O <=> Guanosine 3',5'-bis(diphosphate) + Orthophosphate (R03409, EC 3.6.1.11, 3.6.1.40). Catalysed by exopolyphosphatase / guanosine-5'-triphosphate,3'-diphosphate pyrophosphatase: STP1_0967.
- Guanosine 3',5'-bis(diphosphate) <=> GDP. Guanosine 3',5'-bis(diphosphate) + H2O <=> GDP + Diphosphate (R00336, EC 3.1.7.2). Catalysed by GTP diphosphokinase / guanosine-3',5'-bis(diphosphate) 3'-diphosphatase: STP1_0204.
- GDP <=> GTP. GTP + Pyruvate <=> GDP + Phosphoenolpyruvate (R00430, EC 2.7.1.40). Catalysed by pyruvate kinase: STP1_0257.
- Guanine <=> GMP. GMP + Diphosphate <=> Guanine + 5-Phospho-alpha-D-ribose 1-diphosphate (R01229, EC 2.4.2.22, 2.4.2.8). Catalysed by hypoxanthine phosphoribosyltransferase: STP1_1591; xanthine phosphoribosyltransferase: STP1_1514.
- Xanthine <=> Xanthosine 5'-phosphate. Xanthosine 5'-phosphate + Diphosphate <=> Xanthine + 5-Phospho-alpha-D-ribose 1-diphosphate (R02142, EC 2.4.2.22, 2.4.2.8). Catalysed by hypoxanthine phosphoribosyltransferase: STP1_1591; xanthine phosphoribosyltransferase: STP1_1514.
- Xanthosine 5'-phosphate <=> Xanthosine. Xanthosine 5'-phosphate + H2O <=> Xanthosine + Orthophosphate (R02719, EC 3.1.3.5). Catalysed by 2',3'-cyclic-nucleotide 2'-phosphodiesterase / 3'-nucleotidase / 5'-nucleotidase: STP1_1641.
- Xanthosine <=> Xanthine. Xanthosine + Orthophosphate <=> Xanthine + alpha-D-Ribose 1-phosphate (R02297, EC 2.4.2.1). Catalysed by purine-nucleoside phosphorylase: STP1_0573.
- dGTP <=> dGMP. dGTP + H2O <=> dGMP + Diphosphate (R01855, EC 3.6.1.-). Catalysed by XTP/dITP diphosphohydrolase: rdgB (STP1_2201).
- Deoxyguanosine <=> dGMP. ATP + Deoxyguanosine <=> ADP + dGMP (R01967, EC 2.7.1.113). Catalysed by deoxyguanosine kinase: STP1_1646.
- Deoxyguanosine <=> dGMP. dGMP + H2O <=> Deoxyguanosine + Orthophosphate (R01968, EC 3.1.3.5). Catalysed by 2',3'-cyclic-nucleotide 2'-phosphodiesterase / 3'-nucleotidase / 5'-nucleotidase: STP1_1641.
- Deoxyguanosine <=> Guanine. Deoxyguanosine + Orthophosphate <=> Guanine + 2-Deoxy-D-ribose 1-phosphate (R01969, EC 2.4.2.1). Catalysed by purine-nucleoside phosphorylase: STP1_0573.
- GTP <=> dGTP. GTP + Formate <=> dGTP + CO2 + H2O (R11633, EC 1.1.98.6). Catalysed by ribonucleoside-triphosphate reductase (formate): STP1_1128.
- Dihydrofolate <=> Folate. Dihydrofolate + NAD+ <=> Folate + NADH + H+ (R02235, EC 1.5.1.3). Catalysed by dihydrofolate reductase: STP1_0021.
- Folate <=> Tetrahydrofolate. Tetrahydrofolate + 2 NAD+ <=> Folate + 2 NADH + 2 H+ (R00937, EC 1.5.1.3). Catalysed by dihydrofolate reductase: STP1_0021.
- Folinic acid <=> 5,10-Methenyltetrahydrofolate. ATP + Folinic acid + H+ <=> ADP + Orthophosphate + 5,10-Methenyltetrahydrofolate (R02301, EC 6.3.3.2). Catalysed by 5-formyltetrahydrofolate cyclo-ligase: STP1_0127.
